A KEGG organism pathway
Organism: Acinetobacter sp. TTH0-4 (Prokaryotes > Bacteria > other Gammaproteobacteria > Acinetobacter)
Derived from the reference map by orthology, which does not show that the pathway is active here.
Only part of this genome's gene assignments is listed here.

Reactions:
L-Asparagine => L-Aspartate. L-Asparagine + H2O <=> L-Aspartate + Ammonia (R00485, EC 3.5.1.1). Catalysed by L-asparaginase: AMQ28_06045.
Glycine <=> L-Serine. 5,10-Methylenetetrahydrofolate + Glycine + H2O <=> Tetrahydrofolate + L-Serine (R00945, EC 2.1.2.1). Catalysed by glycine hydroxymethyltransferase: glyA (AMQ28_12950).

Name of this pathway: Cyanoamino acid metabolism - Acinetobacter sp. TTH0-4
KEGG pathway att00460
Class: Metabolism > Metabolism of other amino acids
